Path2Models BMID000000140341: Benzoate degradation
Organism: Yersinia pestis biovar Microtus str. 91001
9 reactions and 11 genes.
The model assigns no subsystems; reactions are grouped by the KEGG pathway of their KEGG reaction, so a group may be only a fragment of its pathway. Arrows are two-way because the pipeline did not curate directions.

reaction | equation | compartment | EC | gene rule | PMID
MNXR1863_i: (S)-3-Hydroxybutanoyl-CoA hydro-lyase | H2O + crotonoyl-CoA(4-) ⇌ (S)-3-hydroxybutanoyl-CoA(4-) | intracellular | 4.2.1.-, 4.2.1.116, 4.2.1.17, 4.2.1.55 | YP_2417 or YP_3282 | -
MNXR5688_i: (S)-3-Hydroxybutanoyl-CoA:NADP+ oxidoreductase | H(+) + acetoacetyl-CoA(4-) + NADPH ⇌ (S)-3-hydroxybutanoyl-CoA(4-) + NADP(+) | intracellular | 1.1.1.157, 1.1.1.35 | YP_2417 or YP_3282 | -
MNXR7517_i: benzene,NADH:oxygene 1,2-oxidoreductase | H(+) + NADH(2-) + benzene + dioxygen ⇌ cis-1,2-dihydrobenzene-1,2-diol + NAD(+) | intracellular | 1.14.12.3 | YP_3514 | -
MNXR353_i: acetaldehyde:NAD+ oxidoreductase (CoA-acetylating) | H(+) + NADH(2-) + acetyl-CoA(4-) ⇌ CoA + acetaldehyde + NAD(+) | intracellular | 1.2.1.10 | YP_1976 | -
MNXR15665_i: R04399 | (1E)-4-oxobut-1-ene-1,2,4-tricarboxylate + H2O ⇌ 2-hydroxy-4-oxobutane-1,2,4-tricarboxylate | intracellular | 4.2.1.-, 4.2.1.83 | YP_0087 | -
MNXR228_i: 4-Carboxymuconolactone carboxy-lyase | H(+) + 2-(carboxylatomethyl)-5-oxo-2,5-dihydro-2-furoate(2-) ⇌ CO(2) + 5-oxo-4,5-dihydro-2-furylacetate | intracellular | 4.1.1.44 | YP_1846 or YP_3898 | -
MNXR16213_i: R05586 | CoA + 3-oxopimeloyl-CoA(5-) ⇌ acetyl-CoA(4-) + glutaryl-CoA(5-) | intracellular | 2.3.1.- | YP_3291 | -
MNXR209_i: Succinyl-CoA:acetyl-CoA C-acyltransferase | CoA + 3-oxoadipyl-CoA(5-) ⇌ acetyl-CoA(4-) + succinyl-CoA(5-) | intracellular | 2.3.1.-, 2.3.1.16, 2.3.1.174 | YP_2418 or YP_3281 | -
MNXR59574_i: R03966 | (3E)-2-oxohex-3-enedioate ⇌ (3E)-2-oxohex-3-enedioate | intracellular | 5.3.2.-, 5.3.2.6 | YP_3352 | -